Aromatic Compound degradation in an organism or community that the file does not name
Subsystem of SRR9219960.asm1 (Gibbons-Lab/2021_microbiome_course_data), a genome-scale metabolic model of an organism or community that the file does not name. It holds 5 reactions and 2 genes.
The model file names no subsystems; reactions are grouped by the subsystem or pathway that their identifiers have in BiGG, VMH, KEGG or MetaCyc, so a group may be only a fragment of its pathway.

reaction | equation | compartment | EC | gene rule | PMID
Benzoate CoA ligase | ATP + Benzoate + CoA + 4 H+ => AMP + Benzoyl-CoA + Diphosphate | cytosol | 6.2.1.25 | - | -
Benzoylsuccinyl-CoA thiolase | CoA + 4 H+ + O-Succinylbenzoyl-CoA <=> Benzoyl-CoA + Succinyl-CoA | cytosol | - | - | -
Succinyl:benzoate CoA transferase | Benzoate + 4 H+ + Succinyl-CoA <=> Benzoyl-CoA + Succinate | cytosol | - | - | -
Benzylsuccinate synthase | Fumarate + Toluene <=> Benzylsuccinate | cytosol | 4.1.99.11 | k141_19_36 | -
2-[hydroxy(phenyl)methyl]-succinyl-CoA dehydrogenase | (Hydroxymethylphenyl)succinyl-CoA + NAD+ <=> H+ + NADH + O-Succinylbenzoyl-CoA | cytosol | - | k141_54_18 | -

Genes: k141_19_36, k141_54_18